Purine metabolism in an organism or community that the file does not name
Subsystem of SRR9205715.asm1 (Gibbons-Lab/2021_microbiome_course_data), a genome-scale metabolic model of an organism or community that the file does not name. It holds 11 reactions and 7 genes.
The model file names no subsystems; reactions are grouped by the subsystem or pathway that their identifiers have in BiGG, VMH, KEGG or MetaCyc, so a group may be only a fragment of its pathway.

1. DGTP:pyruvate 2-O-phosphotransferase, cytosol, EC 2.7.1.40
   DGDP + H+ + Phosphoenolpyruvate → DGTP + Pyruvate  (cytosol)
   Genes: k141_123_205
   Rhea 30791, 30792; KEGG R01858; MetaNetX MNXR95613

2. ANTDR
   ATP + Reduced FMN → DATP + FMN C17H19N4O9P + H2O  (cytosol)
   Genes: k141_140_147

3. AP3S
   ADP + ATP + 4 H+ → P1,P3-Bis(5-adenosyl) triphosphate + Diphosphate  (cytosol)
   Genes: k141_134_284

4. TPHAP
   H2O + P1,P3-Bis(5-adenosyl) triphosphate → ADP + AMP + 5 H+  (cytosol)

5. ATAH_1
   Allantoate + H2O ⇌ (-)-Ureidoglycolate + Urea  (cytosol)

6. Deoxyguanosine kinase, EC 2.7.1.113, 2.7.1.145, 2.7.1.74
   ATP + Deoxyguanosine → ADP + DGMP + H+  (cytosol)
   Genes: k141_140_163
   Rhea 19201, 19202; KEGG R01967; MetaNetX MNXR97323

7. GDPDPKE
   ATP + GTP + 6 H+ → AMP + PppGpp  (cytosol)
   Genes: k141_102_128

8. PPGPPDPE
   H2O + PppGpp → GTP + 7 H+ + Diphosphate  (cytosol)
   Genes: k141_102_128

9. Nucleoside diphosphate kinase  ATPIDP, EC 2.7.4.6
   ATP + IDP ⇌ ADP + ITP  (cytosol)
   Genes: k141_102_221 or k141_80_58
   Rhea 30347, 30348; KEGG R00722; MetaNetX MNXR101941

10. RNTR2_2
   Reduced FMN + GTP → DGTP + FMN C17H19N4O9P + H2O  (cytosol)
   Genes: k141_140_147

11. DATP:pyruvate O2-phosphotransferase Purine metabolism EC:2.7.1.40
   DADP + H+ + Phosphoenolpyruvate → DATP + Pyruvate  (cytosol)
   Genes: k141_123_205
   Rhea 30727, 30728; KEGG R01138; MetaNetX MNXR97145

Genes: k141_123_205, k141_140_147, k141_134_284, k141_140_163, k141_102_128, k141_102_221, k141_80_58